# Selenocompound metabolism - Brachyspira hyodysenteriae JR80
KEGG pathway bhyj00450
Organism: Brachyspira hyodysenteriae JR80 (Prokaryotes > Bacteria > Spirochaetota > Brachyspira)
The steps and any description are KEGG's general ones. This genome's genes are matched to them by orthology.
Only part of this genome's gene assignments is listed here.
Class: Metabolism > Metabolism of other amino acids

[Reactions]
Hydrogen selenide => Selenophosphoric acid. ATP + Hydrogen selenide + H2O <=> AMP + Selenophosphoric acid + Orthophosphate (R03595, EC 2.7.9.3). Catalysed by selenide, water dikinase: selD (JR80WH_000946).
L-Seryl-tRNA(Sec) + Selenophosphoric acid => L-Selenocysteinyl-tRNA(Sec). L-Seryl-tRNA(Sec) + Selenophosphoric acid <=> L-Selenocysteinyl-tRNA(Sec) + Orthophosphate (R08219, EC 2.9.1.1). Catalysed by L-seryl-tRNA(Ser) seleniumtransferase: selA (JR80WH_000144).
L-Selenocystathionine => Selenohomocysteine. L-Selenocystathionine + H2O <=> Selenohomocysteine + Ammonia + Pyruvate (R04941, EC 4.4.1.13). Catalysed by cysteine-S-conjugate beta-lyase: JR80WH_000608.
Selenate => Selenite. Selenite + H2O + Ferricytochrome c <=> Selenate + Ferrocytochrome c (R07229, EC 1.97.1.9). Catalysed by putative selenate reductase: ygfK (JR80WH_002528).
